A KEGG organism pathway
Organism: Burkholderia mallei NCTC 10229 (Prokaryotes > Bacteria > Betaproteobacteria > Burkholderia) (part 1 of 3)
The steps and any description are KEGG's general ones. This genome's genes are matched to them by orthology.

Reaction sequence 1:
(1) beta-D-Glucose 6-phosphate <=> D-Glucono-1,5-lactone 6-phosphate. beta-D-Glucose 6-phosphate + NADP+ <=> D-Glucono-1,5-lactone 6-phosphate + NADPH + H+ (R02736, EC 1.1.1.363, 1.1.1.49). Catalysed by glucose-6-phosphate 1-dehydrogenase: zwf (BMA10229_A2614). Alternatively: beta-D-Glucose 6-phosphate + NAD+ <=> D-Glucono-1,5-lactone 6-phosphate + NADH + H+ (R10907, EC 1.1.1.363). Catalysed by glucose-6-phosphate 1-dehydrogenase: zwf.
(2) D-Glucono-1,5-lactone 6-phosphate <=> 6-Phospho-D-gluconate. D-Glucono-1,5-lactone 6-phosphate + H2O <=> 6-Phospho-D-gluconate (R02035, EC 3.1.1.31). Catalysed by 6-phosphogluconolactonase: pgl (BMA10229_A2613); 6-phosphogluconolactonase: BMA10229_A0837.
(3) 6-Phospho-D-gluconate <=> D-Ribulose 5-phosphate. 6-Phospho-D-gluconate + NADP+ <=> D-Ribulose 5-phosphate + CO2 + NADPH + H+ (R01528, EC 1.1.1.44). Catalysed by 6-phosphogluconate dehydrogenase: gnd (BMA10229_1797). Alternatively: 6-Phospho-D-gluconate + NAD+ <=> D-Ribulose 5-phosphate + CO2 + NADH + H+ (R10221, EC 1.1.1.343). Catalysed by 6-phosphogluconate dehydrogenase: gnd.
(4) D-Ribulose 5-phosphate <=> D-Xylulose 5-phosphate (R01529, EC 5.1.3.1). Catalysed by ribulose-phosphate 3-epimerase: rpe (BMA10229_0938).
(5) From the product of step 3: D-Ribulose 5-phosphate <=> D-Ribose 5-phosphate. D-Ribose 5-phosphate <=> D-Ribulose 5-phosphate (R01056, EC 5.3.1.6). Catalysed by ribose 5-phosphate isomerase A: rpiA (BMA10229_A0149); ribose 5-phosphate isomerase B: rpiB (BMA10229_1103).
(6) D-Ribose 5-phosphate + D-Xylulose 5-phosphate <=> Sedoheptulose 7-phosphate + D-Glyceraldehyde 3-phosphate. Sedoheptulose 7-phosphate + D-Glyceraldehyde 3-phosphate <=> D-Ribose 5-phosphate + D-Xylulose 5-phosphate (R01641, EC 2.2.1.1). Catalysed by transketolase: tkt (BMA10229_A1249), BMA10229_A3183, BMA10229_A3184.
(7) Sedoheptulose 7-phosphate + D-Glyceraldehyde 3-phosphate <=> D-Erythrose 4-phosphate + D-Fructose 6-phosphate (R08575, EC 2.2.1.2). Catalysed by transaldolase: tal (BMA10229_A0852).
(8) D-Erythrose 4-phosphate + D-Xylulose 5-phosphate <=> D-Fructose 6-phosphate + D-Glyceraldehyde 3-phosphate. D-Fructose 6-phosphate + D-Glyceraldehyde 3-phosphate <=> D-Erythrose 4-phosphate + D-Xylulose 5-phosphate (R01067, EC 2.2.1.1). Catalysed by transketolase: tkt, BMA10229_A3183, BMA10229_A3184.
(9) D-Fructose 6-phosphate <=> alpha-D-Glucose 6-phosphate. alpha-D-Glucose 6-phosphate <=> D-Fructose 6-phosphate (R13199, EC 5.3.1.9). Catalysed by glucose-6-phosphate isomerase: pgi (BMA10229_A3363).
(10) alpha-D-Glucose 6-phosphate <=> beta-D-Glucose 6-phosphate (R02739, EC 5.3.1.9). Catalysed by glucose-6-phosphate isomerase: pgi.

Reaction sequence 2:
(1) Benzoate <=> (1R,6S)-1,6-Dihydroxycyclohexa-2,4-diene-1-carboxylate. Benzoate + NADH + H+ + Oxygen <=> (1R,6S)-1,6-Dihydroxycyclohexa-2,4-diene-1-carboxylate + NAD+ (R05621, EC 1.14.12.10). Catalysed by benzoate/toluate 1,2-dioxygenase subunit alpha: benA (BMA10229_1555); benzoate/toluate 1,2-dioxygenase subunit beta: benB (BMA10229_1554); benzoate/toluate 1,2-dioxygenase reductase component: benC (BMA10229_1553).
(2) (1R,6S)-1,6-Dihydroxycyclohexa-2,4-diene-1-carboxylate <=> Catechol. (1R,6S)-1,6-Dihydroxycyclohexa-2,4-diene-1-carboxylate + NAD+ <=> Catechol + NADH + CO2 + H+ (R00813, EC 1.3.1.25). Catalysed by dihydroxycyclohexadiene carboxylate dehydrogenase: benD (BMA10229_1552).
(3) New starting compound: Toluate <=> cis-1,2-Dihydroxy-4-methylcyclohexa-3,5-diene-1-carboxylate. Toluate + Oxygen + NADH + H+ <=> cis-1,2-Dihydroxy-4-methylcyclohexa-3,5-diene-1-carboxylate + NAD+ (R05290, EC 1.14.12.-). Catalysed by benzoate/toluate 1,2-dioxygenase subunit alpha: benA; benzoate/toluate 1,2-dioxygenase subunit beta: benB; benzoate/toluate 1,2-dioxygenase reductase component: benC.
(4) cis-1,2-Dihydroxy-4-methylcyclohexa-3,5-diene-1-carboxylate <=> 4-Methylcatechol. cis-1,2-Dihydroxy-4-methylcyclohexa-3,5-diene-1-carboxylate + NAD+ <=> 4-Methylcatechol + CO2 + NADH + H+ (R05292, EC 1.3.1.67). Catalysed by dihydroxycyclohexadiene carboxylate dehydrogenase: benD.
(5) New starting compound: o-Toluate <=> 1,2-Dihydroxy-6-methylcyclohexa-3,5-dienecarboxylate. o-Toluate + Oxygen + NADH + H+ <=> 1,2-Dihydroxy-6-methylcyclohexa-3,5-dienecarboxylate + NAD+ (R05428, EC 1.14.12.-). Catalysed by benzoate/toluate 1,2-dioxygenase subunit alpha: benA; benzoate/toluate 1,2-dioxygenase subunit beta: benB; benzoate/toluate 1,2-dioxygenase reductase component: benC.
(6) 1,2-Dihydroxy-6-methylcyclohexa-3,5-dienecarboxylate <=> 2,3-Dihydroxytoluene. 1,2-Dihydroxy-6-methylcyclohexa-3,5-dienecarboxylate + NAD+ <=> 2,3-Dihydroxytoluene + NADH + CO2 + H+ (R05314, EC 1.3.1.68). Catalysed by dihydroxycyclohexadiene carboxylate dehydrogenase: benD.
(7) New starting compound: m-Methylbenzoate <=> 1,6-Dihydroxy-5-methylcyclohexa-2,4-dienecarboxylate. m-Methylbenzoate + NADH + Oxygen + H+ <=> 1,6-Dihydroxy-5-methylcyclohexa-2,4-dienecarboxylate + NAD+ (R05665, EC 1.14.12.-). Catalysed by benzoate/toluate 1,2-dioxygenase subunit alpha: benA; benzoate/toluate 1,2-dioxygenase subunit beta: benB; benzoate/toluate 1,2-dioxygenase reductase component: benC.
(8) 1,6-Dihydroxy-5-methylcyclohexa-2,4-dienecarboxylate <=> 2,3-Dihydroxytoluene. 1,6-Dihydroxy-5-methylcyclohexa-2,4-dienecarboxylate + NAD+ <=> 2,3-Dihydroxytoluene + CO2 + NADH + H+ (R05309, EC 1.3.1.-). Catalysed by dihydroxycyclohexadiene carboxylate dehydrogenase: benD.

Reaction sequence 3:
(1) Oxaloacetate + Propanoyl-CoA <=> 2-Methylcitrate. 2-Methylcitrate + CoA <=> Propanoyl-CoA + Oxaloacetate + H2O (R00931, EC 2.3.3.5). Catalysed by 2-methylcitrate synthase: BMA10229_1164.
(2) 2-Methylcitrate <=> 2-Methyl-trans-aconitate. 2-Methylcitrate <=> 2-Methyl-trans-aconitate + H2O (R11263, EC 4.2.1.117). Catalysed by 2-methylcitrate dehydratase (2-methyl-trans-aconitate forming): acnM (BMA10229_1163).
(3) 2-Methyl-trans-aconitate <=> (Z)-But-2-ene-1,2,3-tricarboxylate (R11264, EC 5.3.3.-). Catalysed by 2-methylaconitate isomerase: BMA10229_1162.
* Alternative to steps 2-3: 2-Methylcitrate <=> (Z)-But-2-ene-1,2,3-tricarboxylate. 2-Methylcitrate <=> (Z)-But-2-ene-1,2,3-tricarboxylate + H2O (R04424, EC 4.2.1.79). Catalysed by 2-methylcitrate dehydratase: BMA10229_1256, prpD (BMA10229_1823).
(4) (Z)-But-2-ene-1,2,3-tricarboxylate <=> (2S,3R)-3-Hydroxybutane-1,2,3-tricarboxylate. (2S,3R)-3-Hydroxybutane-1,2,3-tricarboxylate <=> (Z)-But-2-ene-1,2,3-tricarboxylate + H2O (R04425, EC 4.2.1.99). Catalysed by aconitate hydratase A / 2-methylisocitrate dehydratase: acnA (BMA10229_1822).
(5) (2S,3R)-3-Hydroxybutane-1,2,3-tricarboxylate <=> Succinate. (2S,3R)-3-Hydroxybutane-1,2,3-tricarboxylate <=> Pyruvate + Succinate (R00409, EC 4.1.3.30). Catalysed by isocitrate/methylisocitrate lyase: aceA (BMA10229_A3224); methylisocitrate lyase: prpB (BMA10229_1165).
(6) Succinate <=> Fumarate. Quinone + Succinate <=> Hydroquinone + Fumarate (R02164, EC 1.3.5.1). Catalysed by succinate dehydrogenase flavoprotein subunit: sdhA (BMA10229_1830); succinate dehydrogenase iron-sulfur subunit: sdhB-2 (BMA10229_1306), sdhB (BMA10229_1831); succinate dehydrogenase cytochrome b subunit: sdhC (BMA10229_1828); succinate dehydrogenase membrane anchor subunit: sdhD (BMA10229_1829).
(7) Fumarate <=> (S)-Malate. (S)-Malate <=> Fumarate + H2O (R01082, EC 4.2.1.2). Catalysed by fumarate hydratase, class I: BMA10229_1084; fumarate hydratase, class II: fumC (BMA10229_A0889).
(8) (S)-Malate <=> Oxaloacetate. (S)-Malate + NAD+ <=> Oxaloacetate + NADH + H+ (R00342, EC 1.1.1.37). Catalysed by malate dehydrogenase: mdh (BMA10229_1826).

Reaction sequence 4:
(1) 3,4-Dihydroxyphenylacetate <=> 2-Hydroxy-5-carboxymethylmuconate semialdehyde. 3,4-Dihydroxyphenylacetate + Oxygen <=> 2-Hydroxy-5-carboxymethylmuconate semialdehyde (R03303, EC 1.13.11.15). Catalysed by 3,4-dihydroxyphenylacetate 2,3-dioxygenase: hpaD (BMA10229_0103).
(2) 2-Hydroxy-5-carboxymethylmuconate semialdehyde <=> 5-Carboxymethyl-2-hydroxymuconate. 2-Hydroxy-5-carboxymethylmuconate semialdehyde + NAD+ + H2O <=> 5-Carboxymethyl-2-hydroxymuconate + NADH + H+ (R04418, EC 1.2.1.60). Catalysed by 5-carboxymethyl-2-hydroxymuconic-semialdehyde dehydrogenase: hpaE (BMA10229_0102).
(3) 5-Carboxymethyl-2-hydroxymuconate <=> 5-Carboxy-2-oxohept-3-enedioate (R04379, EC 5.3.3.10). Catalysed by 5-carboxymethyl-2-hydroxymuconate isomerase: hpaF (BMA10229_0104).
(4) 5-Carboxy-2-oxohept-3-enedioate <=> 2-Hydroxyhepta-2,4-dienedioate. 5-Carboxy-2-oxohept-3-enedioate <=> 2-Hydroxyhepta-2,4-dienedioate + CO2 (R04380, EC 4.1.1.68). Catalysed by 5-oxopent-3-ene-1,2,5-tricarboxylate decarboxylase / 2-hydroxyhepta-2,4-diene-1,7-dioate isomerase: BMA10229_0100, BMA10229_0101.
(5) 2-Hydroxyhepta-2,4-dienedioate <=> 2-Oxohept-3-enedioate. 2-Oxohept-3-enedioate <=> 2-Hydroxyhepta-2,4-dienedioate (R04134, EC 5.3.3.-). Catalysed by 5-oxopent-3-ene-1,2,5-tricarboxylate decarboxylase / 2-hydroxyhepta-2,4-diene-1,7-dioate isomerase: BMA10229_0100, BMA10229_0101.

Reaction sequence 5:
(1) beta-D-Glucose 6-phosphate <=> D-Glucono-1,5-lactone 6-phosphate. Reaction R02736 (zwf), as in step 1 of reaction sequence 1.
(2) D-Glucono-1,5-lactone 6-phosphate <=> 6-Phospho-D-gluconate. Reaction R02035 (pgl, BMA10229_A0837), as in step 2 of reaction sequence 1.
(3) 6-Phospho-D-gluconate <=> 2-Dehydro-3-deoxy-6-phospho-D-gluconate. 6-Phospho-D-gluconate <=> 2-Dehydro-3-deoxy-6-phospho-D-gluconate + H2O (R02036, EC 4.2.1.12). Catalysed by phosphogluconate dehydratase: edd (BMA10229_A1221).
(4) 2-Dehydro-3-deoxy-6-phospho-D-gluconate <=> D-Glyceraldehyde 3-phosphate + Pyruvate (R05605, EC 4.1.2.14). Catalysed by 2-dehydro-3-deoxyphosphogluconate aldolase / (4S)-4-hydroxy-2-oxoglutarate aldolase: eda (BMA10229_A1220).

Reaction sequence 6:
(1) Sulfate <=> Adenylyl sulfate. ATP + Sulfate <=> Diphosphate + Adenylyl sulfate (R00529, EC 2.7.7.4). Catalysed by sulfate adenylyltransferase subunit 1: cysN (BMA10229_A2941); sulfate adenylyltransferase subunit 2: cysD-1 (BMA10229_A2940), cysD-2 (BMA10229_A3189).
(2) Adenylyl sulfate <=> 3'-Phosphoadenylyl sulfate. ATP + Adenylyl sulfate <=> ADP + 3'-Phosphoadenylyl sulfate (R00509, EC 2.7.1.25). Catalysed by adenylylsulfate kinase: cysC-1 (BMA10229_A2912), BMA10229_A3172.
(3) 3'-Phosphoadenylyl sulfate <=> Sulfite. Thioredoxin + 3'-Phosphoadenylyl sulfate <=> Thioredoxin disulfide + Sulfite + Adenosine 3',5'-bisphosphate (R02021, EC 1.8.4.8). Catalysed by phosphoadenosine phosphosulfate reductase: BMA10229_A2939.
(4) Sulfite <=> Hydrogen sulfide. Hydrogen sulfide + 3 NADP+ + 3 H2O <=> Sulfite + 3 NADPH + 3 H+ (R00858, EC 1.8.1.2). Catalysed by sulfite reductase (NADPH) flavoprotein alpha-component: BMA10229_0340; sulfite reductase (NADPH) hemoprotein beta-component: BMA10229_A0628, cysI (BMA10229_A2937).

Reaction sequence 7:
(1) Catechol <=> cis,cis-Muconate. Catechol + Oxygen <=> cis,cis-Muconate (R00817, EC 1.13.11.1). Catalysed by catechol 1,2-dioxygenase: catA (BMA10229_1570).
(2) cis,cis-Muconate <=> (S)-5-Oxo-2,5-dihydrofuran-2-acetate (R06989, EC 5.5.1.1). Catalysed by muconate cycloisomerase: catB (BMA10229_1571).
(3) (S)-5-Oxo-2,5-dihydrofuran-2-acetate <=> 2-Oxo-2,3-dihydrofuran-5-acetate (R06990, EC 5.3.3.4). Catalysed by muconolactone D-isomerase: catC (BMA10229_1569).
(4) 2-Oxo-2,3-dihydrofuran-5-acetate <=> 3-Oxoadipate. 2-Oxo-2,3-dihydrofuran-5-acetate + H2O <=> 3-Oxoadipate (R02991, EC 3.1.1.24). Catalysed by 3-oxoadipate enol-lactonase: pcaD (BMA10229_1485).

Reaction sequence 8:
(1) Nitrate <=> Nitrite. Nitrite + Acceptor + H2O <=> Nitrate + Reduced acceptor (R00798, EC 1.7.99.-). Catalysed by nitrate reductase / nitrite oxidoreductase, alpha subunit: narG (BMA10229_A3077); nitrate reductase / nitrite oxidoreductase, beta subunit: narH (BMA10229_A3076); assimilatory nitrate reductase catalytic subunit: BMA10229_A1488; nitrate reductase gamma subunit: narI (BMA10229_A3074).
(2) Nitrite <=> Ammonia. Ammonia + 3 NAD+ + 2 H2O <=> Nitrite + 3 NADH + 3 H+ (R00787, EC 1.7.1.15, 1.7.1.4). Catalysed by nitrite reductase (NADH) large subunit: nirB-2 (BMA10229_0338); nitrite reductase (NADH) small subunit: nirD-2 (BMA10229_0339); nitrite reductase [NAD(P)H] small subunit: nirD-1 (BMA10229_A1489); nitrite reductase [NAD(P)H] large subunit: nirB-1 (BMA10229_A1490). Alternatively: Ammonia + 3 NADP+ + 2 H2O <=> Nitrite + 3 NADPH + 3 H+ (R00789, EC 1.7.1.4). Catalysed by nitrite reductase [NAD(P)H] small subunit: nirD-1; nitrite reductase [NAD(P)H] large subunit: nirB-1.

Reaction sequence 9:
(1) Anthranilate <=> Catechol. Anthranilate + Oxygen + NADH + H+ <=> Catechol + Ammonia + CO2 + NAD+ (R00823, EC 1.14.12.1). Catalysed by anthranilate 1,2-dioxygenase large subunit: BMA10229_1574; anthranilate 1,2-dioxygenase small subunit: BMA10229_1575; anthranilate 1,2-dioxygenase ferredoxin component: BMA10229_1576; anthranilate 1,2-dioxygenase ferredoxin reductase component: BMA10229_1577. Alternatively: Anthranilate + Oxygen + NADPH + H+ <=> Catechol + Ammonia + CO2 + NADP+ (R00825, EC 1.14.12.1). Catalysed by anthranilate 1,2-dioxygenase large subunit: BMA10229_1574; anthranilate 1,2-dioxygenase small subunit: BMA10229_1575; anthranilate 1,2-dioxygenase ferredoxin component: BMA10229_1576; anthranilate 1,2-dioxygenase ferredoxin reductase component: BMA10229_1577.

Reaction sequence 10 (genes listed for only part of it):
(1) CO2 + D-Ribulose 1,5-bisphosphate <=> 3-Phospho-D-glycerate. Reaction R00024. No gene is listed for this step.
(2) 3-Phospho-D-glycerate <=> 3-Phospho-D-glyceroyl phosphate. ATP + 3-Phospho-D-glycerate <=> ADP + 3-Phospho-D-glyceroyl phosphate (R01512, EC 2.7.2.3). Catalysed by phosphoglycerate kinase: pgk (BMA10229_A2425).
(3) 3-Phospho-D-glyceroyl phosphate <=> D-Glyceraldehyde 3-phosphate. D-Glyceraldehyde 3-phosphate + Orthophosphate + NAD+ <=> 3-Phospho-D-glyceroyl phosphate + NADH + H+ (R01061, EC 1.2.1.12). Catalysed by glyceraldehyde 3-phosphate dehydrogenase (phosphorylating): gap (BMA10229_A1248).
(4) D-Glyceraldehyde 3-phosphate <=> Glycerone phosphate (R01015, EC 5.3.1.1). Catalysed by triosephosphate isomerase (TIM): tpiA (BMA10229_A0740).
(5) D-Glyceraldehyde 3-phosphate + Glycerone phosphate <=> D-Fructose 1,6-bisphosphate. D-Fructose 1,6-bisphosphate <=> Glycerone phosphate + D-Glyceraldehyde 3-phosphate (R01068, EC 4.1.2.13). Catalysed by fructose-bisphosphate aldolase, class II: cbbA (BMA10229_A2428).
(6) D-Fructose 1,6-bisphosphate <=> D-Fructose 6-phosphate. D-Fructose 1,6-bisphosphate + H2O <=> D-Fructose 6-phosphate + Orthophosphate (R00762, EC 3.1.3.11). Catalysed by fructose-1,6-bisphosphatase I: fbp (BMA10229_A0990).
(7) D-Fructose 6-phosphate + D-Glyceraldehyde 3-phosphate <=> D-Erythrose 4-phosphate + D-Xylulose 5-phosphate. Reaction R01067 (tkt, BMA10229_A3183, BMA10229_A3184), as in step 8 of reaction sequence 1.
(8) D-Erythrose 4-phosphate + Glycerone phosphate <=> Sedoheptulose 1,7-bisphosphate. Sedoheptulose 1,7-bisphosphate <=> Glycerone phosphate + D-Erythrose 4-phosphate (R01829, EC 4.1.2.13). Catalysed by fructose-bisphosphate aldolase, class II: cbbA.
(9) From the product of step 7: D-Erythrose 4-phosphate + D-Fructose 6-phosphate <=> Sedoheptulose 7-phosphate + D-Glyceraldehyde 3-phosphate. Reaction R08575 (tal), as in step 7 of reaction sequence 1.
(10) From the product of step 8: Sedoheptulose 1,7-bisphosphate <=> Sedoheptulose 7-phosphate. Reaction R01845. No gene is listed for this step.
(11) Sedoheptulose 7-phosphate + D-Glyceraldehyde 3-phosphate <=> D-Ribose 5-phosphate + D-Xylulose 5-phosphate. Reaction R01641 (tkt, BMA10229_A3183, BMA10229_A3184), as in step 6 of reaction sequence 1.
(12) D-Ribose 5-phosphate <=> D-Ribulose 5-phosphate. Reaction R01056 (rpiA, rpiB), as in step 5 of reaction sequence 1.
(13) From the product of step 11: D-Xylulose 5-phosphate <=> D-Ribulose 5-phosphate. Reaction R01529 (rpe), as in step 4 of reaction sequence 1.
(14) D-Ribulose 5-phosphate <=> D-Ribulose 1,5-bisphosphate. Reaction R01523. No gene is listed for this step.

Reaction sequence 11 (genes listed for only part of it):
(1) Acetyl-CoA <=> Pyruvate. Reaction R01196 or R10866. No gene is listed for this step.
(2) Pyruvate <=> Phosphoenolpyruvate. ATP + Pyruvate + H2O <=> AMP + Phosphoenolpyruvate + Orthophosphate (R00199, EC 2.7.9.2). Catalysed by pyruvate, water dikinase: ppsA (BMA10229_A3277).
(3) Phosphoenolpyruvate <=> Oxaloacetate. Orthophosphate + Oxaloacetate <=> H2O + Phosphoenolpyruvate + CO2 (R00345, EC 4.1.1.31). Catalysed by phosphoenolpyruvate carboxylase: ppc (BMA10229_A2999).
(4) Oxaloacetate <=> (S)-Malate. Reaction R00342 (mdh), as in step 8 of reaction sequence 3.
(5) (S)-Malate <=> Fumarate. Reaction R01082 (BMA10229_1084, fumC), as in step 7 of reaction sequence 3.
(6) Fumarate <=> Succinate. Reaction R02164 (sdhA, sdhB-2, sdhB, sdhC, sdhD), as in step 6 of reaction sequence 3.
(7) Succinate <=> Succinyl-CoA. ATP + Succinate + CoA <=> ADP + Orthophosphate + Succinyl-CoA (R00405, EC 6.2.1.5). Catalysed by succinyl-CoA synthetase alpha subunit: sucD (BMA10229_A2400); succinyl-CoA synthetase beta subunit: sucC (BMA10229_A2401).
(8) Succinyl-CoA <=> 2-Oxoglutarate. Reaction R01197. No gene is listed for this step.
(9) 2-Oxoglutarate <=> Isocitrate. Isocitrate + NADP+ <=> 2-Oxoglutarate + CO2 + NADPH + H+ (R00267, EC 1.1.1.42). Catalysed by isocitrate dehydrogenase: icd (BMA10229_A1015).
(10) Isocitrate <=> cis-Aconitate. Isocitrate <=> cis-Aconitate + H2O (R01900, EC 4.2.1.3). Catalysed by aconitate hydratase: acnA.
(11) cis-Aconitate <=> Citrate. Citrate <=> cis-Aconitate + H2O (R01325, EC 4.2.1.3). Catalysed by aconitate hydratase: acnA.
(12) Citrate <=> (3S)-Citryl-CoA. Reaction R01322. No gene is listed for this step.
(13) (3S)-Citryl-CoA <=> Oxaloacetate + Acetyl-CoA. Reaction R00354. No gene is listed for this step.

Reaction sequence 12 (genes listed for only part of it):
(1) Nitrate <=> Nitrite. Reaction R00798 (narG, narH, BMA10229_A1488, narI), as in step 1 of reaction sequence 8.
(2) Nitrite <=> Nitric oxide. Nitric oxide + H2O + Ferricytochrome c <=> Nitrite + Ferrocytochrome c + H+ (R00783, EC 1.7.2.1). Catalysed by nitrite reductase (NO-forming): BMA10229_0659, nirK (BMA10229_0703). Alternatively: Nitric oxide + H2O + Oxidized azurin <=> Nitrite + Reduced azurin + H+ (R00785, EC 1.7.2.1). Catalysed by nitrite reductase (NO-forming): BMA10229_0659, nirK.
(3) Nitric oxide <=> Nitrous oxide. 2 Nitric oxide + 2 Ferrocytochrome c + 2 H+ <=> Nitrous oxide + 2 Ferricytochrome c + H2O (R00294, EC 1.7.2.5). Catalysed by nitric oxide reductase subunit B: BMA10229_A2908.
(4) Nitrous oxide <=> Nitrogen. Reaction R02804. No gene is listed for this step.

Reaction sequence 13 (genes listed for only part of it):
(1) L-Aspartate <=> 4-Phospho-L-aspartate. ATP + L-Aspartate <=> ADP + 4-Phospho-L-aspartate (R00480, EC 2.7.2.4). Catalysed by aspartate kinase: BMA10229_A3161.
(2) 4-Phospho-L-aspartate <=> L-Aspartate 4-semialdehyde. L-Aspartate 4-semialdehyde + Orthophosphate + NADP+ <=> 4-Phospho-L-aspartate + NADPH + H+ (R02291, EC 1.2.1.11). Catalysed by aspartate-semialdehyde dehydrogenase: asd (BMA10229_1853).
(3) L-Aspartate 4-semialdehyde <=> L-2,4-Diaminobutanoate. L-Glutamate + L-Aspartate 4-semialdehyde <=> 2-Oxoglutarate + L-2,4-Diaminobutanoate (R06977, EC 2.6.1.76). Catalysed by diaminobutyrate-2-oxoglutarate transaminase: BMA10229_1936, dat (BMA10229_A1469).
(4) L-2,4-Diaminobutanoate <=> N(gamma)-Acetyldiaminobutyrate. Reaction R06978. No gene is listed for this step.
(5) N(gamma)-Acetyldiaminobutyrate <=> Ectoine. Reaction R06979. No gene is listed for this step.

Reaction sequence 14 (genes listed for only part of it):
(1) S,S-Dimethyl-beta-propiothetin <=> 3-(Methylthio)propanoate. Reaction R10333. No gene is listed for this step.
(2) 3-(Methylthio)propanoate <=> 3-(Methylthio)propanoyl-CoA. ATP + 3-(Methylthio)propanoate + CoA <=> AMP + Diphosphate + 3-(Methylthio)propanoyl-CoA (R10820, EC 6.2.1.44). Catalysed by 3-(methylthio)propionyl---CoA ligase: BMA10229_0138, BMA10229_A3375.
(3) 3-(Methylthio)propanoyl-CoA <=> 3-(Methylthio)acryloyl-CoA. 3-(Methylthio)propanoyl-CoA + Acceptor <=> 3-(Methylthio)acryloyl-CoA + Reduced acceptor (R11130, EC 1.3.99.41). Catalysed by 3-(methylsulfanyl)propanoyl-CoA dehydrogenase: BMA10229_A2330.
(4) 3-(Methylthio)acryloyl-CoA <=> Methanethiol + Acetaldehyde. Reaction R10936. No gene is listed for this step.

Further reactions:
* Acetyl-CoA <=> Malonyl-CoA. ATP + Acetyl-CoA + HCO3- <=> ADP + Orthophosphate + Malonyl-CoA (R00742, EC 6.4.1.2). Catalysed by acetyl-CoA carboxylase, biotin carboxylase subunit: accC (BMA10229_1180), accC (BMA10229_A1282); acetyl-CoA carboxylase carboxyl transferase subunit alpha: accA (BMA10229_A3158); acetyl-CoA carboxylase carboxyl transferase subunit beta: accD (BMA10229_1860); acetyl-CoA carboxylase biotin carboxyl carrier protein: accB (BMA10229_A1281).
* 3-Hydroxypropionyl-CoA <=> Propenoyl-CoA. 3-Hydroxypropionyl-CoA <=> Propenoyl-CoA + H2O (R03045, EC 4.2.1.17). Catalysed by enoyl-CoA hydratase: BMA10229_0930; 3-hydroxyacyl-CoA dehydrogenase / enoyl-CoA hydratase / 3-hydroxybutyryl-CoA epimerase: BMA10229_A1822.
* Crotonoyl-CoA <=> (S)-3-Hydroxybutanoyl-CoA. (S)-3-Hydroxybutanoyl-CoA <=> Crotonoyl-CoA + H2O (R03026, EC 4.2.1.17). Catalysed by enoyl-CoA hydratase: BMA10229_0930; 3-hydroxyacyl-CoA dehydrogenase / enoyl-CoA hydratase / 3-hydroxybutyryl-CoA epimerase: BMA10229_A1822.
* (S)-3-Hydroxybutanoyl-CoA <=> Acetoacetyl-CoA. (S)-3-Hydroxybutanoyl-CoA + NAD+ <=> Acetoacetyl-CoA + NADH + H+ (R01975, EC 1.1.1.35). Catalysed by 3-hydroxyacyl-CoA dehydrogenase / enoyl-CoA hydratase / 3-hydroxybutyryl-CoA epimerase: BMA10229_A1822; 3-hydroxyacyl-CoA dehydrogenase: BMA10229_A1382, BMA10229_A2331, BMA10229_A3376.
* Acetoacetyl-CoA <=> Acetyl-CoA. 2 Acetyl-CoA <=> CoA + Acetoacetyl-CoA (R00238, EC 2.3.1.16, 2.3.1.9). Catalysed by acetyl-CoA C-acetyltransferase: phbA (BMA10229_A0086), BMA10229_A0091, BMA10229_A1823, BMA10229_A2010, BMA10229_A3378; acetyl-CoA acyltransferase: BMA10229_A2332.
* 2-Hydroxymuconate <=> gamma-Oxalocrotonate (R03966, EC 5.3.2.6). Catalysed by 4-oxalocrotonate tautomerase: BMA10229_1668.
* 2-Hydroxy-5-methyl-cis,cis-muconate <=> 2-Oxo-5-methyl-cis-muconate (R05389, EC 5.3.2.6). Catalysed by 4-oxalocrotonate tautomerase: BMA10229_1668.
* Acetoacetyl-CoA <=> (R)-3-Hydroxybutanoyl-CoA. (R)-3-Hydroxybutanoyl-CoA + NADP+ <=> Acetoacetyl-CoA + NADPH + H+ (R01977, EC 1.1.1.36). Catalysed by acetoacetyl-CoA reductase: phbB-1 (BMA10229_A0087).
* Oxaloacetate + Acetyl-CoA <=> Citrate. Citrate + CoA <=> Acetyl-CoA + H2O + Oxaloacetate (R00351, EC 2.3.3.1, 2.3.3.5). Catalysed by citrate synthase: gltA (BMA10229_1833); 2-methylcitrate synthase: BMA10229_1164.
* Isocitrate <=> Oxalosuccinate. Isocitrate + NADP+ <=> Oxalosuccinate + NADPH + H+ (R01899, EC 1.1.1.42). Catalysed by isocitrate dehydrogenase: icd.
* Oxalosuccinate <=> 2-Oxoglutarate. Oxalosuccinate <=> 2-Oxoglutarate + CO2 (R00268, EC 1.1.1.42). Catalysed by isocitrate dehydrogenase: icd.
* 2-Oxoglutarate <=> L-Glutamate. L-Glutamate + NADP+ + H2O <=> 2-Oxoglutarate + Ammonia + NADPH + H+ (R00248, EC 1.4.1.13, 1.4.1.3). Catalysed by glutamate dehydrogenase (NAD(P)+): gdhA (BMA10229_A1212); glutamate synthase (NADPH) large chain: gltB (BMA10229_A1767); glutamate synthase (NADPH) small chain: gltD (BMA10229_A1768).
* 5-Oxopentanoate <=> Glutarate. 5-Oxopentanoate + NAD+ + H2O <=> Glutarate + NADH + H+ (R02401, EC 1.2.1.20). Catalysed by succinate-semialdehyde dehydrogenase / glutarate-semialdehyde dehydrogenase: gabD (BMA10229_2123).
* Glutarate <=> Glutaryl-CoA. Glutarate + Succinyl-CoA <=> Glutaryl-CoA + Succinate (R13035, EC 2.8.3.-). Catalysed by glutaryl-CoA transferase: BMA10229_A0456.
* Glutaryl-CoA <=> Crotonoyl-CoA. Glutaryl-CoA + Electron-transferring flavoprotein <=> Crotonoyl-CoA + Reduced electron-transferring flavoprotein + CO2 (R02488, EC 1.3.8.6). Catalysed by glutaryl-CoA dehydrogenase: gcdH (BMA10229_A2678).
* Delta1-Piperideine-2-carboxylate <=> L-Pipecolate. L-Pipecolate + NADP+ <=> Delta1-Piperideine-2-carboxylate + NADPH + H+ (R02203, EC 1.5.1.1, 1.5.1.21). Catalysed by delta1-piperideine-2-carboxylate reductase: BMA10229_2189; 1-piperideine-2-carboxylate/1-pyrroline-2-carboxylate reductase [NAD(P)H]: BMA10229_0536.
* L-2-Aminoadipate 6-semialdehyde <=> L-2-Aminoadipate (R13037). Catalysed by L-aminoadipate-semialdehyde dehydrogenase: BMA10229_0678.

Name of this pathway: Microbial metabolism in diverse environments - Burkholderia mallei NCTC 10229
KEGG pathway bml01120
Class: Pathway map
